One subsystem of 1298594.4 (emmamglass/ProbioticsAndWomensHealth), a genome-scale metabolic model of Veillonella denticariosi JCM 15641: 72 reactions and 77 genes.
The model file names no subsystems; reactions are grouped by the subsystem or pathway that their identifiers have in BiGG, VMH, KEGG or MetaCyc, so a group may be only a fragment of its pathway.
Identifiers like hli:HLI_15760 are KEGG genes, often of other species, which seem to stand in for this genome's matching genes.

1. 2',3'-Cyclic GMP 3'-nucleotidohydrolase, EC 3.1.4.16
   2',3'-Cyclic GMP + H2O <=> Gp + H+  (cytosol)
   Genes: hli:HLI_15760 or plw:D5F53_27860

2. 3'-nucleotidase (GMP), EC 3.1.3.6
   H2O + Gp => Guanosine + Phosphate  (cytosol)
   Genes: hli:HLI_15760 or plw:D5F53_27860

3. 5'-AMP nucleotidase, EC 3.1.3.5
   H2O + GMP <=> Phosphate + Guanosine  (cytosol)
   Genes: vrm:44547418_01062 or lys:LBYS11_07040 or plw:D5F53_27860 or bana:BARAN1_0251 or bpf:BpOF4_05935

4. 2',3'-Cyclic AMP 3'-nucleotidohydrolase, EC 3.1.4.16
   2',3'-Cyclic AMP + H2O <=> 3'-AMP + H+  (cytosol)
   Genes: hli:HLI_15760 or plw:D5F53_27860

5. 3'-Adenosine monophosphate phosphohydrolase, EC 3.1.3.6
   H2O + 3'-AMP => Adenosine + Phosphate  (cytosol)
   Genes: hli:HLI_15760 or plw:D5F53_27860

6. 5'-Nucleotidase, EC 3.1.3.5
   H2O + AMP => Phosphate + Adenosine  (cytosol)
   Genes: vrm:44547418_01062 or lys:LBYS11_07040 or plw:D5F53_27860 or bana:BARAN1_0251 or bpf:BpOF4_05935

7. 2'-Deoxyadenosine 5'-monophosphate phosphohydrolase, EC 3.1.3.5
   dAMP + H2O => Deoxyadenosine + Phosphate  (cytosol)
   Genes: vrm:44547418_01062 or lys:LBYS11_07040 or plw:D5F53_27860 or bana:BARAN1_0251 or vrm:44547418_00296 or bpf:BpOF4_05935

8. 3.6.4.9-RXN, EC 3.6.1.15, 3.6.1.3, 3.6.1.5
   H2O + ATP => ADP + Phosphate + H+  (cytosol)
   Genes: tpaf:A3L08_08015 or aaxa:NCTC10138_00241 or dvl:Dvul_0060 or hpr:PARA_03980 or vrm:44547418_00593 or gtl:EP073_03500 or shi:Shel_21740 or asan:AWM72_03570

9. Atp:Damp Phosphotransferase, EC 2.7.4.11, 2.7.4.3
   ATP + H+ + dAMP <=> dADP + ADP  (cytosol)
   Genes: vrm:44547418_01566

10. 2'-Deoxyadenosine 5'-diphosphate:oxidized-thioredoxin, EC 1.17.4.1
   ADP + trdrd <=> H2O + dADP + trdox  (cytosol)
   Genes: vrm:44547418_01703 or roc:HF520_04790 or vrm:44547418_01704

11. dATP:pyruvate 2-O-phosphotransferase, EC 2.7.1.40
   Phosphoenolpyruvate + H+ + dADP <=> dATP + Pyruvate  (cytosol)
   Genes: vrm:44547418_01491

12. GTP:pyruvate 2-O-phosphotransferase, EC 2.7.1.40
   GDP + Phosphoenolpyruvate + H+ <=> Pyruvate + GTP  (cytosol)
   Genes: vrm:44547418_01491

13. dATP:pyruvate O2-phosphotransferase, EC 2.7.1.40
   Phosphoenolpyruvate + H+ + dGDP <=> Pyruvate + dGTP  (cytosol)
   Genes: vrm:44547418_01491

14. 2'-Deoxyguanosine 5'-triphosphate diphosphohydrolase, EC 3.6.1.-, 3.6.1.19
   dGTP + H2O => PPi + 2 H+ + dGMP  (cytosol)
   Genes: ntr:B0W44_04475 or vrm:44547418_00453 or gct:GC56T3_0826

15. Dgmp Phosphotransferase, EC 2.7.4.12, 2.7.4.8
   dGMP + ATP + H+ <=> dGDP + ADP  (cytosol)
   Genes: vrm:44547418_00856

16. 2'-Deoxyguanosine 5'-diphosphate:oxidized-thioredoxin, EC 1.17.4.1
   GDP + trdrd <=> H2O + dGDP + trdox  (cytosol)
   Genes: vrm:44547418_01703 or roc:HF520_04790 or vrm:44547418_01704

17. Dgdp Phosphotransferase, EC 2.7.4.6
   ATP + dGDP <=> ADP + dGTP  (cytosol)
   Genes: vrm:44547418_00919

18. dGTP triphosphohydrolase, EC 3.1.5.1
   H2O + dGTP <=> Deoxyguanosine + H+ + Triphosphate  (cytosol)
   Genes: vrm:44547418_01071

19. 2'-Deoxyguanosine 5'-monophosphate phosphohydrolase, EC 3.1.3.5
   H2O + dGMP => Deoxyguanosine + Phosphate  (cytosol)
   Genes: vrm:44547418_01062 or lys:LBYS11_07040 or plw:D5F53_27860 or bana:BARAN1_0251 or vrm:44547418_00296 or bpf:BpOF4_05935

20. Dadp Phosphotransferase, EC 2.7.4.6
   ATP + dADP <=> ADP + dATP  (cytosol)
   Genes: vrm:44547418_00919

21. Adenylokinase, EC 2.7.4.3
   ATP + AMP + H+ <=> 2 ADP  (cytosol)
   Genes: vrm:44547418_01566

22. Phosphoribosylaminoimidazole-Succinocarboxamide Synthetase, EC 6.3.2.6
   L-Aspartate + 5'-Phosphoribosyl-4-carboxy-5-aminoimidazole + ATP => SAICAR + ADP + Phosphate + 2 H+  (cytosol)
   Genes: vrm:44547418_00388

23. 6-N-(1,2-Dicarboxyethyl)Amp Amp-Lyase, EC 4.3.2.2
   SAICAR <=> Fumarate + AICAR  (cytosol)
   Genes: vrm:44547418_01848

24. 6-N-(1,2-dicarboxyethyl)AMP AMP-lyase, EC 4.3.2.2
   Adenylosuccinate <=> AMP + Fumarate  (cytosol)
   Genes: vrm:44547418_01848

25. 10-Formyltetrahydrofolate:5'-phosphoribosyl-5-amino-4-, EC 2.1.2.3
   10-Formyltetrahydrofolate + AICAR <=> FAICAR + Tetrahydrofolate  (cytosol)
   Genes: vrm:44547418_00392

26. Phosphoribosylglycinamide Formyltransferase, EC 2.1.2.2
   10-Formyltetrahydrofolate + GAR <=> H+ + Tetrahydrofolate + N-Formyl-GAR  (cytosol)
   Genes: vrm:44547418_00391

27. Phosphoribosylformylglycinamidine Synthase, EC 6.3.5.3
   H2O + ATP + L-Glutamine + N-Formyl-GAR => 5'-Phosphoribosylformylglycinamidine + ADP + Phosphate + L-Glutamate + H+  (cytosol)
   Genes: vrm:44547418_00382

28. Phosphoribosylformylglycinamidine Cyclo-Ligase, EC 6.3.3.1
   ATP + 5'-Phosphoribosylformylglycinamidine <=> AIR + ADP + Phosphate + H+  (cytosol)
   Genes: bpro:PMF13cell1_05378 or vrm:44547418_00390

29. IMP 1,2-hydrolase (decyclizing), EC 2.1.2.3, 3.5.4.10
   FAICAR => H2O + IMP  (cytosol)
   Genes: vrm:44547418_00392

30. 5'-AMP nucleotidase, EC 3.1.3.5, 3.1.3.99
   IMP + H2O <=> Inosine + Phosphate  (cytosol)
   Genes: vrm:44547418_01062 or lys:LBYS11_07040 or plw:D5F53_27860 or bana:BARAN1_0251 or bpf:BpOF4_05935

31. IMP dehydrogenase, EC 1.1.1.205
   H2O + NAD + IMP <=> NADH + H+ + XMP  (cytosol)
   Genes: bhl:Bache_0193 or pya:PYCH_13820 or vrm:44547418_01067

32. Xanthosine 5'-Phosphate Phosphohydrolase, EC 3.1.3.5
   XMP + H2O => Xanthosine + Phosphate  (cytosol)
   Genes: vrm:44547418_01062 or lys:LBYS11_07040 or plw:D5F53_27860 or bana:BARAN1_0251 or bpf:BpOF4_05935

33. Gmp Synthetase, EC 6.3.4.1, 6.3.5.2
   ATP + NH3 + XMP => PPi + AMP + 3 H+ + GMP  (cytosol)
   Genes: vpr:Vpar_0181

34. Guanylate Kinase, EC 2.7.4.8
   GMP + ATP + H+ <=> GDP + ADP  (cytosol)
   Genes: vrm:44547418_00856

35. Inosine-5'-Phosphate:Nadp+ Oxidoreductase (Aminating), EC 1.6.6.8, 1.7.1.7
   NADPH + 2 H+ + GMP => NADP + NH3 + IMP  (cytosol)
   Genes: vrm:44547418_01382

36. ADENYLOSUCCINATE-SYNTHASE-RXN, EC 6.3.4.4
   GTP + L-Aspartate + IMP => Adenylosuccinate + Phosphate + GDP + 2 H+  (cytosol)
   Genes: vrm:44547418_01841

37. GMP synthase, EC 6.3.5.2
   H2O + ATP + L-Glutamine + XMP => PPi + AMP + L-Glutamate + 3 H+ + GMP  (cytosol)
   Genes: vpr:Vpar_0181

38. ADENPRIBOSYLTRAN-RXN, EC 2.4.2.7, 2.4.2.8
   Adenine + PRPP => PPi + AMP + H+  (cytosol)
   Genes: vrm:44547418_00523 or tko:TK1489 or syf:Synpcc7942_2454

39. Diphosphate 5-Phospho-Alpha-D-Ribosyltransferase, EC 2.4.2.22, 2.4.2.7, 2.4.2.8
   Guanine + PRPP => PPi + H+ + GMP  (cytosol)
   Genes: vrm:44547418_00523 or vrm:44547418_00384 or tko:TK1489 or syf:Synpcc7942_2454

40. XTP pyrophosphohydrolase, EC 3.6.1.-, 3.6.1.19, 3.6.1.66
   XTP + H2O => PPi + 2 H+ + XMP  (cytosol)
   Genes: ntr:B0W44_04475 or vrm:44547418_00453 or gct:GC56T3_0826

41. GTP diphosphohydrolase (diphosphate-forming), EC 3.6.1.19, 3.6.1.8
   H2O + GTP => PPi + 2 H+ + GMP  (cytosol)
   Genes: ntr:B0W44_04475 or vrm:44547418_00453 or gct:GC56T3_0826 or hpr:PARA_03980

42. Gtp Diphosphokinase, EC 2.7.6.5
   ATP + GTP <=> AMP + 2 H+ + Guanosine 5'-triphosphate,3'-diphosphate  (cytosol)
   Genes: vrm:44547418_01294

43. Guanosine-5'-Triphosphate,3'-Diphosphate Pyrophosphatase, EC 3.6.1.11, 3.6.1.40
   Guanosine 5'-triphosphate,3'-diphosphate + H2O => Guanosine 3',5'-bis(diphosphate) + Phosphate + H+  (cytosol)
   Genes: vrm:44547418_00639 or tcm:HL41_06670 or vrm:44547418_00640 or vrm:44547418_00521

44. Guanosine-3',5'-bis(diphosphate) 3'-pyrophosphohydrolase, EC 3.1.7.2
   H2O + Guanosine 3',5'-bis(diphosphate) => PPi + GDP  (cytosol)
   Genes: vrm:44547418_01294

45. Sulfate Adenylyltransferase, EC 2.7.7.4
   APS + PPi => ATP + Sulfate  (cytosol)
   Genes: rha:RHA1_ro01267 or bgz:XH91_06245 or gur:Gura_3828 or bbt:BBta_6984 or gao:A2G06_08380 or bob:GN304_01215

46. Adenylylsulfate Kinase, EC 2.7.1.25
   ATP + APS <=> 3-phosphoadenylylsulfate + ADP + H+  (cytosol)
   Genes: rha:RHA1_ro01267 or bgz:XH91_06245 or gur:Gura_3828 or bbt:BBta_6984 or bob:GN304_01215

47. Adenylate Cyclase, Nucleus, EC 4.6.1.1
   ATP => PPi + H+ + cAMP  (cytosol)
   Genes: aba:Acid345_2395 or lmay:DPV73_12440 or bof:FQV39_14950 or lfs:HFV01_24045

48. Adenosine 3',5'-Phosphate 5'-Nucleotidohydrolase, Nucleus, EC 3.1.4.17, 3.1.4.53
   cAMP + H2O => AMP + H+  (cytosol)
   Genes: rpf:Rpic12D_1455 or nev:NTE_01099 or ccoh:SAMEA4530647_0482

49. Guanylate Cyclase, Nucleus, EC 4.6.1.1, 4.6.1.2
   GTP => cGMP + PPi + H+  (cytosol)
   Genes: aba:Acid345_2395 or lmay:DPV73_12440 or bof:FQV39_14950 or lfs:HFV01_24045

50. 1-(5'-Phosphoribosyl)-5-Amino-4-Imidazolecarboxamide:Pyrophosphate Phosphoribosyltransferase, EC 2.4.2.7
   5-Amino-4-imidazolecarboxyamide + PRPP => AICAR + PPi + H+  (cytosol)
   Genes: tko:TK1489 or syf:Synpcc7942_2454

51. Guanine Deaminase, EC 3.5.4.3
   H2O + H+ + Guanine => NH3 + XAN  (cytosol)
   Genes: vrm:44547418_00534

52. Xanthine Dehydrogenase, EC 1.1.1.204, 1.17.1.4
   XAN + H2O + NAD <=> Urate + NADH + H+  (cytosol)
   Genes: mta:Moth_1999 or bsu:BSU32500 or bsu:BSU32510 or mtho:MOTHE_c19970

53. Urate,Nadh:Oxygen Oxidoreductase (5-Hydroxyisourate Forming), EC 1.14.13.113
   NADH + O2 + H+ + Urate => 5-Hydroxyisourate + H2O + NAD  (cytosol)
   Genes: kgy:EHF36_08190

54. Hypoxanthine:Nad+ Oxidoreductase, EC 1.17.1.4
   HYXN + H2O + NAD <=> NADH + H+ + XAN  (cytosol)
   Genes: mta:Moth_1999 or bsu:BSU32500 or bsu:BSU32510 or mtho:MOTHE_c19970

55. Xmp:Pyrophosphate Phosphoribosyltransferase, EC 2.4.2.22, 2.4.2.8
   PRPP + XAN => PPi + H+ + XMP  (cytosol)
   Genes: vrm:44547418_00523 or vrm:44547418_00384

56. APS:ATP adenylyltransferase, EC 2.7.7.53
   ATP + APS => AppppA + Sulfate + H+  (cytosol)
   Genes: dma:DMR_24830 or apb:SAR116_1362

57. ADP:ATP adenylyltransferase, EC 2.7.7.53
   ATP + ADP => Phosphate + H+ + AppppA  (cytosol)
   Genes: dma:DMR_24830 or apb:SAR116_1362

58. ATP Pyrophosphatase, EC 3.6.1.8
   H2O + ATP => PPi + AMP + 2 H+  (cytosol)
   Genes: hpr:PARA_03980

59. ATP:IDP phosphotransferase, EC 2.7.4.6
   ATP + IDP <=> ADP + ITP  (cytosol)
   Genes: vrm:44547418_00919

60. Inosine 5'-triphosphate pyrophosphohydrolase, EC 3.6.1.-, 3.6.1.19, 3.6.1.8
   ITP + H2O => PPi + 2 H+ + IMP  (cytosol)
   Genes: ntr:B0W44_04475 or vrm:44547418_00453 or gct:GC56T3_0826 or hpr:PARA_03980

61. ATP:ADP phosphatransferase
   =>
   Genes: vrm:44547418_00919 Closed in the default model.

62. Gdp Phosphotransferase, EC 2.7.4.6
   ATP + GDP <=> ADP + GTP  (cytosol)
   Genes: vrm:44547418_00919

63. Atp:Didp Phosphotransferase, EC 2.7.4.6
   dIDP + ATP <=> dITP + ADP  (cytosol)
   Genes: vrm:44547418_00919

64. 2'-Deoxyinosine-5'-triphosphate pyrophosphohydrolase, EC 3.6.1.-, 3.6.1.19
   dITP + H2O => dIMP + PPi + 2 H+  (cytosol)
   Genes: ntr:B0W44_04475 or vrm:44547418_00453 or gct:GC56T3_0826

65. Adp-Ribose Pyrophosphatase, EC 3.6.1.-, 3.6.1.13, 3.6.1.21
   ADPribose + H2O => AMP + 2 H+ + ribose-5-phosphate  (cytosol)
   Genes: vrm:44547418_00782

66. Glutamine Ribosylpyrophosphate 5-Phosphate Amidotransferase, EC 2.4.2.14
   H2O + L-Glutamine + PRPP => PPi + L-Glutamate + H+ + 5-Phosphoribosylamine  (cytosol)
   Genes: vrm:44547418_00389

67. Phosphoribosylglycinamide Synthetase, EC 6.3.4.13
   5-Phosphoribosylamine + ATP + Glycine => GAR + ADP + Phosphate + H+  (cytosol)
   Genes: vrm:44547418_00393

68. Allantoate deiminase, EC 3.5.3.9
   Allantoate + H2O + 2 H+ <=> Ureidoglycine + CO2 + NH3  (cytosol)
   Genes: kpu:KP1_1372

69. Adenine aminohydrolase, EC 3.5.4.2
   H2O + H+ + Adenine <=> NH3 + HYXN  (cytosol)
   Genes: vrm:44547418_00785

70. Hypoxanthine Phosphoribosyltransferase, EC 2.4.2.8
   PRPP + HYXN => PPi + H+ + IMP  (cytosol)
   Genes: vrm:44547418_00523

71. ATP:carbamate phosphotransferase, EC 2.7.2.2
   ADP + 2 H+ + Carbamoylphosphate => ATP + CO2 + NH3  (cytosol)
   Genes: vrm:44547418_01351

72. 5-carboxyamino-1-(5-phospho-D-ribosyl)imidazole carboxymutase, EC 5.4.99.18
   5'-Phosphoribosyl-4-carboxy-5-aminoimidazole => 5-phosphoribosyl-5-carboxyaminoimidazole + H+  (cytosol)
   Genes: smul:SMUL_2298 or vrm:44547418_00387

Genes: vrm:44547418_00639, tcm:HL41_06670, vrm:44547418_00640, vrm:44547418_00521, hli:HLI_15760, plw:D5F53_27860, mta:Moth_1999, bsu:BSU32500, bsu:BSU32510, mtho:MOTHE_c19970, vrm:44547418_00856, vrm:44547418_01062, lys:LBYS11_07040, bana:BARAN1_0251, bpf:BpOF4_05935, vrm:44547418_00296, bhl:Bache_0193, pya:PYCH_13820, vrm:44547418_01067, tpaf:A3L08_08015, aaxa:NCTC10138_00241, dvl:Dvul_0060, hpr:PARA_03980, vrm:44547418_00593, gtl:EP073_03500, shi:Shel_21740, asan:AWM72_03570, vrm:44547418_01382, vrm:44547418_01566, vrm:44547418_00388, vrm:44547418_00523, tko:TK1489, syf:Synpcc7942_2454, vrm:44547418_00384, ntr:B0W44_04475, vrm:44547418_00453, gct:GC56T3_0826, rpf:Rpic12D_1455, nev:NTE_01099, ccoh:SAMEA4530647_0482, vrm:44547418_01294, rha:RHA1_ro01267, bgz:XH91_06245, gur:Gura_3828, bbt:BBta_6984, gao:A2G06_08380, bob:GN304_01215, kgy:EHF36_08190, aba:Acid345_2395, lmay:DPV73_12440, bof:FQV39_14950, lfs:HFV01_24045, vrm:44547418_01841, vrm:44547418_01703, roc:HF520_04790, vrm:44547418_01704, vrm:44547418_01071, vrm:44547418_00393, vrm:44547418_00534, vrm:44547418_00391, dma:DMR_24830, apb:SAR116_1362, vrm:44547418_00382, vrm:44547418_01491, bpro:PMF13cell1_05378, vrm:44547418_00390, vrm:44547418_00919, vrm:44547418_00782, vrm:44547418_00389, vrm:44547418_00392, kpu:KP1_1372, vrm:44547418_00785, vrm:44547418_01351, vrm:44547418_01848, vpr:Vpar_0181, smul:SMUL_2298, vrm:44547418_00387

Subsystem: Purine metabolism